One subsystem of Core_model_1_0_0_alpha (Subasree514/Flux_Simulations), a genome-scale metabolic model of an organism or community that the file does not name: 3 reactions.

1. RXN-6883:NIL
   UBIQUINOL [mitochondrion innermembrane interacting with inter membrane space] + 2 Oxidized_Ferroproteins [mitochondrion] → 2 H+ [mitochondrion] + 2 Reduced_Ferroproteins [mitochondrion] + UBIQUINONE [mitochondrion innermembrane interacting with inter membrane space]

2. RXN-6884:NIL
   4 H+ + 4 Reduced_Ferroproteins + OXYGEN-MOLECULE → 4 Oxidized_Ferroproteins + 2 H2O  (mitochondrion)

3. RXN-6883:NIL
   2 Oxidized_Ferroproteins [mitochondrion] + UBIQUINOL [mitochondrion innermembrane interacting with cristal space] → 2 H+ [mitochondrion] + 2 Reduced_Ferroproteins [mitochondrion] + UBIQUINONE [mitochondrion innermembrane interacting with cristal space]

Subsystem: aerobicrespiration--electrondonorIII